Fatty acid biosynthesis in Saccharomyces cerevisiae S288C
Subsystem of Model Exported from COBRA Toolbox (hongzhonglu/yeast_GEM_multi_omics_analysis), a genome-scale metabolic model of Saccharomyces cerevisiae S288C. It holds 18 reactions and 10 genes.

- acetyl-CoA + ACP1 <-> acetyl-ACP + coenzyme A in the cytoplasm. acetyl-CoA ACP transacylase, encoded by ACP1.
- acetyl-CoA + ATP + bicarbonate -> ADP + H+ + malonyl-CoA + phosphate in the cytoplasm. acetyl-CoA carboxylase, reaction, encoded by BPL1 and ACC1.
- acetyl-CoA + 21 H+ + 7 malonyl-CoA + 14 NADPH -> 7 carbon dioxide + 7 coenzyme A + 7 H2O + 14 NADP(+) + palmitoyl-CoA in the cytoplasm. fatty-acyl-CoA synthase (n-C16:0CoA), encoded by FAS1 and FAS2.
- acetyl-CoA + 24 H+ + 8 malonyl-CoA + 16 NADPH -> 8 carbon dioxide + 8 coenzyme A + 8 H2O + 16 NADP(+) + stearoyl-CoA in the cytoplasm. fatty-acyl-CoA synthase (n-C18:0CoA), encoded by FAS1 and FAS2.
- malonyl-CoA + ACP1 <-> carboxyacetyl-ACP + coenzyme A in the cytoplasm. malonyl-CoA-ACP transacylase, encoded by ACP1 and MCT1.
- coenzyme A + ATP + laurate <-> lauroyl-CoA + AMP + diphosphate in the cytoplasm. fatty-acid--CoA ligase (dodecanoate), ER membrane, encoded by FAA1.
- coenzyme A + ATP + myristate <-> myristoyl-CoA + AMP + diphosphate in the cytoplasm. fatty-acid--CoA ligase (tetradecanoate), ER membrane, encoded by FAA4 or FAA1.
- coenzyme A + ATP + palmitate <-> palmitoyl-CoA + AMP + diphosphate in the cytoplasm. fatty-acid--CoA ligase (hexadecanoate), ER membrane, encoded by FAA4 or FAA1.
- coenzyme A + ATP + palmitoleate <-> palmitoleoyl-CoA(4-) + AMP + diphosphate in the cytoplasm. fatty-acid--CoA ligase (hexadecenoate), ER membrane, encoded by FAA4 or FAA1.
- coenzyme A + ATP + stearate <-> stearoyl-CoA + AMP + diphosphate in the cytoplasm. fatty-acid--CoA ligase (octadecanoate), ER membrane, encoded by FAA4 or FAA1.
- coenzyme A + ATP + oleate <-> oleoyl-CoA + AMP + diphosphate in the cytoplasm. fatty-acid--CoA ligase (octadecenoate), ER membrane, encoded by FAA4 or FAA1.
- coenzyme A + ATP + laurate <-> diphosphate + AMP + lauroyl-CoA in the cytoplasm. fatty-acid--CoA ligase (dodecanoate), lipid particle, encoded by FAA1.
- coenzyme A + ATP + myristate <-> diphosphate + AMP + myristoyl-CoA in the cytoplasm. fatty-acid--CoA ligase (tetradecanoate), lipid particle, encoded by FAA4 or FAA1.
- coenzyme A + ATP + palmitate <-> diphosphate + AMP + palmitoyl-CoA in the cytoplasm. fatty-acid--CoA ligase (hexadecanoate), lipid particle, encoded by FAA4 or FAA1.
- coenzyme A + ATP + palmitoleate <-> diphosphate + AMP + palmitoleoyl-CoA(4-) in the cytoplasm. fatty-acid--CoA ligase (hexadecenoate), lipid particle, encoded by FAA4 or FAA1.
- coenzyme A + ATP + stearate <-> diphosphate + AMP + stearoyl-CoA in the cytoplasm. fatty-acid--CoA ligase (octadecanoate), lipid particle, encoded by FAA4 or FAA1.
- coenzyme A + ATP + oleate <-> diphosphate + AMP + oleoyl-CoA in the cytoplasm. fatty-acid--CoA ligase (octadecenoate), lipid particle, encoded by FAA4 or FAA1.
- ATP + coenzyme A + (9Z,12Z)-octadecadienoate -> AMP + diphosphate + trans-2,cis-9-octadecadienoyl-CoA in the cytoplasm. long-chain-fatty-acid---CoA ligase, encoded by FAA1 or FAA2 or FAA4 or FAA3. metabolites observed in metabolomics data (PR #156)